One subsystem of SRR9206215.asm1 (Gibbons-Lab/2021_microbiome_course_data), a genome-scale metabolic model of an organism or community that the file does not name: 3 reactions and 1 gene.
The model file names no subsystems; reactions are grouped by the subsystem or pathway that their identifiers have in BiGG, VMH, KEGG or MetaCyc, so a group may be only a fragment of its pathway.

reaction | equation | compartment | EC | gene rule | PMID
Mannase | H2O + Mannotetraose -> D-Mannose + Mannotriose (beta-1,4) | cytosol | - | k141_54_122 | -
Mannase | H2O + Mannotriose (beta-1,4) -> D-Mannose + Mannobiose (beta-1,4) | cytosol | - | k141_54_122 | -
Mannase | H2O + Mannobiose (beta-1,4) -> 2 D-Mannose | cytosol | - | k141_54_122 | -

Subsystem: Mannan Metabolism